One subsystem of AGORA2 Staphylococcus aureus subsp aureus VRS4, a genome-scale metabolic model of Staphylococcus aureus subsp aureus VRS4, version 2.01: 7 reactions and 9 genes.

reaction | equation | compartment | EC | gene rule | PMID
Formate Dehydrogenase | Formate + Nicotinamide adenine dinucleotide -> Carbon dioxide + Nicotinamide adenine dinucleotide - reduced | cytosol | 1.2.1.2 | MQG_RS16635 or MQG_RS06180 or MQG_RS16495 | -
Glycoaldehyde:CO2 ligase | Carbon dioxide + glycolaldehyde -> proton + 3-hydroxypyruvate | cytosol | 4.1.1.40 | - | -
glu-L[c]:ferredoxin oxidoreductase (transaminating) | Oxidized ferredoxin + 2 L-glutamate <-> 2-Oxoglutarate + Reduced ferredoxin + L-glutamine | cytosol | 1.4.7.1 | MQG_RS17370 | -
Glyoxylate Oxidase | glyoxylate + Water + Nicotinamide adenine dinucleotide -> 2 proton + Nicotinamide adenine dinucleotide - reduced + oxalate(2-) | cytosol | - | MQG_RS15715 or MQG_RS14830 | -
Glycolate dehydrogenase (NAD) | glyoxylate + proton + Nicotinamide adenine dinucleotide - reduced -> glycolate + Nicotinamide adenine dinucleotide | cytosol | 1.1.1.26 | (MQG_RS09745 or MQG_RS16610) and (MQG_RS16610 or MQG_RS09745) | -
Glycolate Dehydrogenase (NADP) | glyoxylate + proton + Nicotinamide adenine dinucleotide phosphate - reduced -> glycolate + Nicotinamide adenine dinucleotide phosphate | cytosol | 1.1.1.79 | (MQG_RS09745 or MQG_RS16610) and (MQG_RS16610 or MQG_RS09745) | -
Phosphoglycolate Phosphatase | 2-phosphonatoglycolate(3-) + Water -> glycolate + hydrogenphosphate | cytosol | 3.1.3.18 | MQG_RS16690 | -

Genes: MQG_RS16635, MQG_RS06180, MQG_RS16495, MQG_RS17370, MQG_RS15715, MQG_RS14830, MQG_RS09745, MQG_RS16610, MQG_RS16690

Subsystem: Glyoxylate and dicarboxylate metabolism